Reactions with no subsystem in Bacteroidales bacterium UBA2930 (part 1 of 2)
Subsystem of 1950469.0 (lanl/friendlyNets), a genome-scale metabolic model of Bacteroidales bacterium UBA2930. It holds 209 reactions and 146 genes.

- fa6 + ATP + CoA -> AMP + fa6coa + PPi in the cytosol. FACOAL160(ISO) (EC 6.2.1.3), encoded by MDA3822228.1 or MDA3822925.1 or MDA3821412.1.
- 1-isohexadecanoyl-sn-glycerol 3-phosphate + fa6coa -> CoA + H+ + 1,2-diisohexadecanoyl-sn-glycerol 3-phosphate in the cytosol. isohexadecanoyl-1-acylglycerol-3-phosphate O-acyltransferase (EC 2.3.1.51), encoded by MDA3823387.1.
- -> DNA replication in the cytosol. DNA replication, encoded by (MDA3823328.1 and (MDA3823281.1 or MDA3822759.1) and MDA3823924.1 and (MDA3821937.1 or MDA3822659.1) and (MDA3823050.1 or MDA3821280.1 or MDA3823723.1) and MDA3823414.1 and MDA3821936.1 and MDA3822564.1) or MDA3824259.1 or MDA3823433.1.
- 0.00280616 Heme + 0.00280616 Siroheme + 0.00280616 Spermidine + 0.0311453 phosphatidylethanolamine dioctadecanoyl + 0.0311453 Phosphatidylglycerol dioctadecanoyl + 0.00280616 Mn2+ + 0.00280616 Co2+ + 0.00280616 Cu2+ + 0.0250106 core oligosaccharide lipid A + 0.00280616 Ca2+ + 0.0311453 Stearoylcardiolipin (B. subtilis) + 0.00280616 Calomide + 0.00280616 Tetrahydrofolate + 0.00280616 Ubiquinone-8 + 0.00280616 Fe2+ + 0.0250106 Peptidoglycan polymer (n subunits) + 0.00280616 Menaquinone 8 + 0.00280616 Riboflavin + 0.00280616 NAD + 40.1102 ATP + 0.219088 L-Glutamate + 0.0908319 UTP + 0.00280616 FMN + 0.00280616 CoA + 0.00280616 Sulfate + 0.427934 L-Alanine + DNA replication + 0.00280616 Zn2+ + 0.211073 L-Threonine + 0.00280616 10-Formyltetrahydrofolate + 0.00280616 Pyridoxal phosphate + 0.00280616 BIOT + 0.00280616 ACP + 0.246697 L-Arginine + 0.00280616 S-Adenosyl-L-methionine + 0.0157642 TTP + Protein biosynthesis + 0.135407 GTP + 0.375389 L-Leucine + 0.00280616 GSH + 0.200831 L-Aspartate + 0.184355 L-Proline + 0.0841036 CTP + 0.00280616 2-Demethylmenaquinone 8 + 0.241799 L-Isoleucine + 0.219088 L-Glutamine + 0.00280616 NADP + 0.00280616 5-Methyltetrahydrofolate + 0.50987 Glycine + 0.154519 L-Phenylalanine + RNA transcription + 0.00280616 Putrescine + 0.0162769 dCTP + 0.200831 L-Asparagine + 0.127801 L-Methionine + 0.00280616 UDP-N-acetylglucosamine + 0.0157642 dATP + 0.00280616 Cl- + 0.352233 L-Valine + 0.0250106 Bactoprenyl diphosphate + 0.120677 L-Tyrosine + 0.0472019 L-Tryptophan + 0.0162769 dGTP + 0.00280616 fe3 + 0.0761465 L-Cysteine + 0.00280616 TPP + 0.0792636 L-Histidine + 35.5403 H2O + 0.00280616 FAD + 0.179456 L-Serine + 0.00280616 K+ + 0.285438 L-Lysine + 0.00280616 Mg -> Biomass + 0.00280616 Dimethylbenzimidazole + 0.00280616 apo-ACP + 40 ADP + 40 H+ + 0.4846 PPi + 39.9972 Phosphate + 0.0250106 Peptidoglycan polymer (n-1 subunits) + 0.00280616 Cobinamide in the cytosol. biomass, no gene assigned.
- Peptidoglycan polymer (n-1 subunits) + Undecaprenyl-diphospho-N-acetylmuramoyl--N-acetylglucosamine-L-ala-D-glu-meso-2-6-diaminopimeloyl-D-ala-D-ala <-> Peptidoglycan polymer (n subunits) + Bactoprenyl diphosphate in the cytosol. Peptidoglycan subunit synthesis, encoded by MDA3821344.1 or MDA3822532.1.
- (O16 antigen)x2 undecaprenyl diphosphate + O16 antigen undecaprenyl diphosphate <-> Bactoprenyl diphosphate + (O16 antigen)x3 undecaprenyl diphosphate in the cytosol. O16 antigen polymerase (periplasm), encoded by MDA3823304.1.
- 2 O16 antigen undecaprenyl diphosphate <-> Bactoprenyl diphosphate + (O16 antigen)x2 undecaprenyl diphosphate in the cytosol. O16 antigen polymerase (periplasm), encoded by MDA3823304.1.
- CDP-1,2-diisohexadecanoylglycerol + L-Serine -> Diisohexadecanoylphosphatidylserine + CMP + 2 H+ in the cytosol. isohexadecanoyl-CDPdiacylglycerol-serine O-phosphatidyltransferase (EC 2.7.8.8), encoded by MDA3822928.1.
- gly-asp-L + H2O <-> Glycine + L-Aspartate in the cytosol. aminopeptidase (EC 3.4.13.18), encoded by MDA3822632.1 or MDA3822198.1 or MDA3822198.1 or MDA3822746.1.
- Gly-Phe + H2O <-> L-Phenylalanine + Glycine in the cytosol. Gly-Phe aminopeptidase (EC 3.4.11.2), encoded by MDA3822632.1 or MDA3822198.1 or MDA3822198.1 or MDA3822746.1.
- H2O + L-alanylglycine <-> L-Alanine + Glycine in the cytosol. aminopeptidase (EC 3.4.13.18), encoded by MDA3822632.1 or MDA3822198.1 or MDA3822198.1 or MDA3822746.1.
- Gly-Tyr + H2O <-> L-Tyrosine + Glycine in the cytosol. Gly-Try aminopeptidase (EC 3.4.11.2), encoded by MDA3822632.1 or MDA3822198.1 or MDA3822198.1 or MDA3822746.1.
- Gly-Gln + H2O <-> Glycine + L-Glutamine in the cytosol. aminopeptidase (EC 3.4.13.18), encoded by MDA3822632.1 or MDA3822198.1 or MDA3822198.1 or MDA3822746.1.
- Gly-Cys + H2O <-> Glycine + L-Cysteine in the cytosol. Gly-Cys aminopeptidase (EC 3.4.11.2), encoded by MDA3822632.1 or MDA3822198.1 or MDA3822198.1 or MDA3822746.1.
- gly-glu-L + H2O <-> L-Glutamate + Glycine in the cytosol. methionyl aminopeptidase, encoded by MDA3822632.1 or MDA3822198.1 or MDA3822198.1 or MDA3822746.1.
- H2O + ala-L-glu-L <-> L-Glutamate + L-Alanine in the cytosol. methionyl aminopeptidase, encoded by MDA3822632.1 or MDA3822198.1 or MDA3822198.1 or MDA3822746.1.
- L-Glutamate + H+ + L-3-Cyanoalanine -> gamma-Glutamyl-3-aminopropiononitrile + H2O + CO2 in the cytosol. gamma-glutamyltranspeptidase family protein (EC 2.3.2.2), encoded by MDA3821278.1.
- H2O + ala-L-Thr-L <-> L-Threonine + L-Alanine in the cytosol. methionyl aminopeptidase, encoded by MDA3822632.1 or MDA3822198.1 or MDA3822198.1 or MDA3822746.1.
- Ala-Gln + H2O <-> L-Alanine + L-Glutamine in the cytosol. aminopeptidase (EC 3.4.13.18), encoded by MDA3822632.1 or MDA3822198.1 or MDA3822198.1 or MDA3822746.1.
- H2O + ala-L-asp-L <-> L-Alanine + L-Aspartate in the cytosol. aminopeptidase (EC 3.4.13.18), encoded by MDA3822632.1 or MDA3822198.1 or MDA3822198.1 or MDA3822746.1.
- Ala-His + H2O <-> L-Alanine + L-Histidine in the cytosol. aminopeptidase (EC 3.4.13.18), encoded by MDA3822632.1 or MDA3822198.1 or MDA3822198.1 or MDA3822746.1.
- met-L-ala-L + H2O + H+ <-> L-Alanine + L-Methionine in the cytosol. methionyl aminopeptidase, encoded by MDA3822632.1 or MDA3822198.1 or MDA3822198.1 or MDA3822746.1.
- ATP + L-Alanine + UDP-MurNAc -> H2O + ADP + Phosphate + UDP-N-acetylmuramoyl-L-alanine in the cytosol. UDP-N-acetylmuramate-alanine ligase, no gene assigned.
- H2O + L-Methionine + trdox <-> L-Methionine (R)-S-oxide + trdrd in the cytosol. L-methionine:thioredoxin-disulfide S-oxidoreductase [L-methionine (R)-S-oxide-forming] (EC 1.8.4.14), encoded by MDA3823161.1.
- H2S2O3 + trdrd + O-Acetyl-L-serine -> Sulfite + L-Cysteine + trdox + Acetate + H+ in the cytosol. O3-acetyl-L-serine:thiosulfate 2-amino-2-carboxyethyltransferase (reducing, L-cysteine-forming) (EC 2.5.1.47, 2.5.1.49), encoded by MDA3822926.1.
- Citrate <-> Acetate + Oxaloacetate in the cytosol. citrate oxaloacetate-lyase (forming acetate from the pro-S carboxymethyl group of citrate) (EC 4.1.3.6), encoded by MDA3822834.1 or MDA3822835.1 or MDA3822834.1.
- Peptide-L-methionine + H2O + trdox <-> Peptide-L-methionine (R)-S-oxide + trdrd in the cytosol. peptide-methionine:thioredoxin-disulfide S-oxidoreductase (EC 1.8.4.12), encoded by MDA3821303.1.
- H2O2 + trdrd -> 2 H2O + trdox in the cytosol. hydrogen peroxide reductase (thioredoxin) (EC 1.11.1.-), encoded by MDA3822811.1.
- H2O + Gly-Met <-> Glycine + L-Methionine in the cytosol. aminopeptidase (EC 3.4.13.18), encoded by MDA3822632.1 or MDA3822198.1 or MDA3822198.1 or MDA3822746.1.
- Gly-Leu + H2O <-> Glycine + L-Leucine in the cytosol. Gly-Leu aminopeptidase (EC 3.4.11.2), encoded by MDA3822632.1 or MDA3822198.1 or MDA3822198.1 or MDA3822746.1.
- H2O + gly-asn-L <-> Glycine + L-Asparagine in the cytosol. methionyl aminopeptidase, encoded by MDA3822632.1 or MDA3822198.1 or MDA3822198.1 or MDA3822746.1.
- GTP + Sulfate + H2O + ATP -> GDP + APS + Phosphate + PPi + H+ in the cytosol. Sulfate adenyltransferase, encoded by MDA3821987.1 and MDA3821986.1.
- Succinylbenzoyl-CoA -> CoA + 1-4-Dihydroxy-2-naphthoate in the cytosol. O-Succinylbenzoyl-CoA 1,4-dihydroxy-2-naphthoate-lyase (EC 4.1.3.36), encoded by MDA3821460.1.
- 1-Acyl-sn-glycero-3-phosphoethanolamine hexadec-9-enoyl + H2O <-> Glycerophosphoethanolamine + hexadecenoate + H+ in the cytosol. Lysophospholipase L1 (2-acylglycerophosphoethanolamine, n-C16:1) (periplasm) (EC 3.1.1.5), encoded by MDA3824025.1 or MDA3822438.1.
- 2-Acyl-sn-glycero-3-phosphoethanolamine dodecanoyl + H2O <-> H+ + Glycerophosphoethanolamine + ddca in the cytosol. Lysophospholipase L2 (2-acylglycerophosphoethanolamine, n-C12:0) (EC 3.1.1.5), encoded by MDA3824025.1 or MDA3822438.1.
- L-2-Lysophosphatidylethanolamine + H2O <-> H+ + Glycerophosphoethanolamine + octadecenoate in the cytosol. Lysophospholipase L1 (2-acylglycerophosphoethanolamine, n-C18:1) (periplasm) (EC 3.1.1.5), encoded by MDA3824025.1 or MDA3822438.1.
- 2-Acyl-sn-glycero-3-phosphoethanolamine (n-C16:0) + H2O <-> Palmitate + H+ + Glycerophosphoethanolamine in the cytosol. Lysophospholipase L2 (2-acylglycerophosphoethanolamine, n-C16:0) (EC 3.1.1.5), encoded by MDA3824025.1 or MDA3822438.1.
- 1-hexadecanoyl-sn-glycerol 3-phosphate + H2O <-> 2 H+ + Glycerol-3-phosphate + Palmitate in the cytosol. Lysophospholipase L1 (2-acylglycerophosphotidate, n-C16:0) (periplasm) (EC 3.1.1.5), encoded by MDA3824025.1 or MDA3822438.1.
- 2-dodecanoyl-sn-glycerol 3-phosphate + H2O <-> ddca + 2 H+ + Glycerol-3-phosphate in the cytosol. Lysophospholipase L2 (2-acylglycerophosphotidate, n-C12:0) (EC 3.1.1.5), encoded by MDA3824025.1 or MDA3822438.1.
- 1-dodecanoyl-sn-glycerol 3-phosphate + H2O <-> H+ + Glycerol-3-phosphate + ddca in the cytosol. Lysophospholipase L1 (2-acylglycerophosphotidate, n-C12:0) (periplasm) (EC 3.1.1.5), encoded by MDA3824025.1 or MDA3822438.1.
- 2-octadec-11-enoyl-sn-glycerol 3-phosphate + H2O <-> octadecenoate + 2 H+ + Glycerol-3-phosphate in the cytosol. Lysophospholipase L2 (2-acylglycerophosphotidate, n-C18:1) (EC 3.1.1.5), encoded by MDA3824025.1 or MDA3822438.1.
- 1-octadec-11-enoyl-sn-glycerol 3-phosphate + H2O <-> 2 H+ + Glycerol-3-phosphate + octadecenoate in the cytosol. Lysophospholipase L1 (2-acylglycerophosphotidate, n-C18:1) (periplasm) (EC 3.1.1.5), encoded by MDA3824025.1 or MDA3822438.1.
- 2-octadecanoyl-sn-glycerol 3-phosphate + H2O <-> ocdca + 2 H+ + Glycerol-3-phosphate in the cytosol. Lysophospholipase L2 (2-acylglycerophosphotidate, n-C18:0) (EC 3.1.1.5), encoded by MDA3824025.1 or MDA3822438.1.
- H2O + 1-octadecanoyl-sn-glycerol 3-phosphate <-> H+ + Glycerol-3-phosphate + ocdca in the cytosol. Lysophospholipase L1 (2-acylglycerophosphotidate, n-C18:0) (periplasm) (EC 3.1.1.5), encoded by MDA3824025.1 or MDA3822438.1.
- 2-hexadec-9-enoyl-sn-glycerol 3-phosphate + H2O <-> 2 H+ + Glycerol-3-phosphate + hexadecenoate in the cytosol. Lysophospholipase L2 (2-acylglycerophosphotidate, n-C16:1) (EC 3.1.1.5), encoded by MDA3824025.1 or MDA3822438.1.
- Glycerol-3-phosphate + Menaquinone 8 -> Glycerone-phosphate + Menaquinol 8 in the cytosol. glycerol-3-phosphate dehydrogenase (menaquinone-8) (EC 1.1.99.5), encoded by MDA3821219.1.
- H2O + Glycerone-phosphate -> Glycerone + Phosphate in the cytosol. Glycerone phosphate phosphohydrolase (alkaline optimum) (EC 3.1.3.1, 3.1.3.2), encoded by MDA3821247.1 or MDA3823014.1.
- 2-hexadecanoyl-sn-glycerol 3-phosphate + H2O <-> 2 H+ + Glycerol-3-phosphate + Palmitate in the cytosol. Lysophospholipase L2 (2-acylglycerophosphotidate, n-C16:0) (EC 3.1.1.5), encoded by MDA3824025.1 or MDA3822438.1.
- 2-tetradecanoyl-sn-glycerol 3-phosphate + H2O <-> 2 H+ + Glycerol-3-phosphate + Myristic acid in the cytosol. Lysophospholipase L2 (2-acylglycerophosphotidate, n-C14:0) (EC 3.1.1.5), encoded by MDA3824025.1 or MDA3822438.1.
- H2O + 1-hexadec-9-enoyl-sn-glycerol 3-phosphate <-> 2 H+ + Glycerol-3-phosphate + hexadecenoate in the cytosol. Lysophospholipase L1 (2-acylglycerophosphotidate, n-C16:1) (periplasm) (EC 3.1.1.5), encoded by MDA3824025.1 or MDA3822438.1.
- H2O + 1-tetradecanoyl-sn-glycerol 3-phosphate <-> H+ + Glycerol-3-phosphate + Myristic acid in the cytosol. Lysophospholipase L1 (2-acylglycerophosphotidate, n-C14:0) (periplasm) (EC 3.1.1.5), encoded by MDA3824025.1 or MDA3822438.1.
- 2-Acyl-sn-glycero-3-phosphoethanolamine tetradecanoyl + H2O <-> Myristic acid + H+ + Glycerophosphoethanolamine in the cytosol. Lysophospholipase L2 (2-acylglycerophosphoethanolamine, n-C14:0) (EC 3.1.1.5), encoded by MDA3824025.1 or MDA3822438.1.
- 2-Acyl-sn-glycero-3-phosphoethanolamine octadec-11-enoyl + H2O <-> H+ + Glycerophosphoethanolamine + octadecenoate in the cytosol. Lysophospholipase L2 (2-acylglycerophosphoethanolamine, n-C18:1) (EC 3.1.1.5), encoded by MDA3824025.1 or MDA3822438.1.
- 2-Acyl-sn-glycero-3-phosphoethanolamine (n-C18:0) + H2O <-> H+ + Glycerophosphoethanolamine + ocdca in the cytosol. Lysophospholipase L2 (2-acylglycerophosphoethanolamine, n-C18:0) (EC 3.1.1.5), encoded by MDA3824025.1 or MDA3822438.1.
- 1-Acyl-sn-glycero-3-phosphoethanolamine tetradecanoyl + H2O <-> H+ + Glycerophosphoethanolamine + Myristic acid in the cytosol. Lysophospholipase L1 (2-acylglycerophosphoethanolamine, n-C14:0) (periplasm) (EC 3.1.1.5), encoded by MDA3824025.1 or MDA3822438.1.
- 1-Acyl-sn-glycero-3-phosphoethanolamine dodecanoyl + H2O <-> H+ + Glycerophosphoethanolamine + ddca in the cytosol. Lysophospholipase L1 (2-acylglycerophosphoethanolamine, n-C12:0) (periplasm) (EC 3.1.1.5), encoded by MDA3824025.1 or MDA3822438.1.
- 1-Acyl-sn-glycero-3-phosphoethanolamine hexadecanoyl + H2O <-> H+ + Palmitate + Glycerophosphoethanolamine in the cytosol. Lysophospholipase L1 (2-acylglycerophosphoethanolamine, n-C16:0) (periplasm) (EC 3.1.1.5), encoded by MDA3824025.1 or MDA3822438.1.
- 1-Acyl-sn-glycero-3-phosphoglycerol hexadecanoyl + H2O <-> H+ + Palmitate + Glycerophosphoglycerol in the cytosol. Lysophospholipase L1 (2-acylglycerophosphoglycerol, n-C16:0) (periplasm) (EC 3.1.1.5), encoded by MDA3824025.1 or MDA3822438.1.
- 2-Acyl-sn-glycero-3-phosphoglycerol hexadecanoyl + H2O <-> H+ + Palmitate + Glycerophosphoglycerol in the cytosol. Lysophospholipase L2 (2-acylglycerophosphoglycerol, n-C16:0) (EC 3.1.1.5), encoded by MDA3824025.1 or MDA3822438.1.
- 1-Acyl-sn-glycero-3-phosphoglycerol hexadec-9-enoyl + H2O <-> Glycerophosphoglycerol + H+ + hexadecenoate in the cytosol. Lysophospholipase L1 (2-acylglycerophosphoglycerol, n-C16:1) (periplasm) (EC 3.1.1.5), encoded by MDA3824025.1 or MDA3822438.1.
- 2-Acyl-sn-glycero-3-phosphoglycerol dodecanoyl + H2O <-> H+ + ddca + Glycerophosphoglycerol in the cytosol. Lysophospholipase L2 (2-acylglycerophosphoglycerol, n-C12:0) (EC 3.1.1.5), encoded by MDA3824025.1 or MDA3822438.1.
- 1-Acyl-sn-glycero-3-phosphoglycerol dodecanoyl + H2O <-> H+ + ddca + Glycerophosphoglycerol in the cytosol. Lysophospholipase L1 (2-acylglycerophosphoglycerol, n-C12:0) (periplasm) (EC 3.1.1.5), encoded by MDA3824025.1 or MDA3822438.1.
- 1-Acyl-sn-glycero-3-phosphoglycerol octadecanoyl + H2O <-> H+ + ocdca + Glycerophosphoglycerol in the cytosol. Lysophospholipase L1 (2-acylglycerophosphoglycerol, n-C18:0) (periplasm) (EC 3.1.1.5), encoded by MDA3824025.1 or MDA3822438.1.
- 2-Acyl-sn-glycero-3-phosphoglycerol octadecanoyl + H2O <-> H+ + ocdca + Glycerophosphoglycerol in the cytosol. Lysophospholipase L2 (2-acylglycerophosphoglycerol, n-C18:0) (EC 3.1.1.5), encoded by MDA3824025.1 or MDA3822438.1.
- 1-Acyl-sn-glycero-3-phosphoglycerol tetradec-7-enoyl + H2O <-> H+ + Glycerophosphoglycerol + tetradecenoate in the cytosol. Lysophospholipase L1 (2-acylglycerophosphoglycerol, n-C14:1) (periplasm) (EC 3.1.1.5), encoded by MDA3824025.1 or MDA3822438.1.
- 2-Acyl-sn-glycero-3-phosphoglycerol tetradecanoyl + H2O <-> H+ + Glycerophosphoglycerol + Myristic acid in the cytosol. Lysophospholipase L2 (2-acylglycerophosphoglycerol, n-C14:0) (EC 3.1.1.5), encoded by MDA3824025.1 or MDA3822438.1.
- 2-Acyl-sn-glycero-3-phosphoglycerol octadec-11-enoyl + H2O <-> H+ + Glycerophosphoglycerol + octadecenoate in the cytosol. Lysophospholipase L2 (2-acylglycerophosphoglycerol, n-C18:1) (EC 3.1.1.5), encoded by MDA3824025.1 or MDA3822438.1.
- 1-Acyl-sn-glycero-3-phosphoglycerol tetradecanoyl + H2O <-> H+ + Glycerophosphoglycerol + Myristic acid in the cytosol. Lysophospholipase L1 (2-acylglycerophosphoglycerol, n-C14:0) (periplasm) (EC 3.1.1.5), encoded by MDA3824025.1 or MDA3822438.1.
- 1-Acyl-sn-glycero-3-phosphoglycerol octadec-11-enoyl + H2O <-> H+ + Glycerophosphoglycerol + octadecenoate in the cytosol. Lysophospholipase L1 (2-acylglycerophosphoglycerol, n-C18:1) (periplasm) (EC 3.1.1.5), encoded by MDA3824025.1 or MDA3822438.1.
- 2-Acyl-sn-glycero-3-phosphoglycerol hexadec-9-enoyl + H2O <-> H+ + Glycerophosphoglycerol + hexadecenoate in the cytosol. Lysophospholipase L2 (2-acylglycerophosphoglycerol, n-C16:1) (EC 3.1.1.5), encoded by MDA3824025.1 or MDA3822438.1.
- ATP + CoA + hexadecenoate -> Hexadecenoyl-CoA + PPi + AMP in the cytosol. fatty-acid--CoA ligase (hexadecenoate), peroxisomal, encoded by MDA3822228.1 or MDA3822925.1 or MDA3821412.1.
- 2-Acyl-sn-glycero-3-phosphoethanolamine hexadec-9-enoyl + H2O <-> H+ + Glycerophosphoethanolamine + hexadecenoate in the cytosol. Lysophospholipase L2 (2-acylglycerophosphoethanolamine, n-C16:1) (EC 3.1.1.5), encoded by MDA3824025.1 or MDA3822438.1.
- 1-Acyl-sn-glycero-3-phosphoethanolamine tetradec-7-enoyl + H2O <-> H+ + Glycerophosphoethanolamine + tetradecenoate in the cytosol. Lysophospholipase L1 (2-acylglycerophosphoethanolamine, n-C14:1) (periplasm) (EC 3.1.1.5), encoded by MDA3824025.1 or MDA3822438.1.
- ATP + CoA + octadecenoate -> Octadecenoyl-CoA + PPi + AMP in the cytosol. fatty-acid--CoA ligase (octadecenoate), encoded by MDA3822228.1 or MDA3822925.1 or MDA3821412.1.
- LACT + H2O <-> Galactose + D-Glucose in the cytosol. Lactose galactohydrolase (EC 3.2.1.108, 3.2.1.23), encoded by MDA3823701.1 or MDA3822768.1 or MDA3823033.1 or MDA3822141.1 or MDA3821233.1 or MDA3822884.1 or MDA3821268.1 or MDA3821312.1 or MDA3824072.1 or MDA3821142.1 or MDA3824111.1 or MDA3824063.1 or MDA3821190.1 or MDA3821489.1.
- Maltopentaose + H2O <-> Maltotetraose + D-Glucose in the cytosol. Maltodextrin glucosidase (maltopentaose), encoded by MDA3824023.1 or MDA3822001.1.
- H2O + Maltohexaose <-> D-Glucose + Maltopentaose in the cytosol. Maltodextrin glucosidase (maltohexaose), encoded by MDA3824023.1 or MDA3822001.1.
- Maltose + Maltohexaose <-> Maltoheptaose + D-Glucose in the cytosol. Amylomaltase (maltohexaose) (EC 2.4.1.25), encoded by MDA3824108.1.
- Phosphate + Maltopentaose <-> Glucose-1-phosphate + Maltotetraose in the cytosol. Maltodextrin phosphorylase (maltopentaose), encoded by MDA3824313.1 or MDA3822625.1 or MDA3823230.1.
- Glycogen + Phosphate <-> glycogen(n-1) + Glucose-1-phosphate in the cytosol. 1,4-alpha-glucan-branching enzyme, encoded by MDA3824313.1 or MDA3822625.1 or MDA3823230.1.
- Phosphate + Maltohexaose <-> Glucose-1-phosphate + Maltopentaose in the cytosol. Maltodextrin phosphorylase (maltohexaose), encoded by MDA3824313.1 or MDA3822625.1 or MDA3823230.1.
- CDP-1,2-diisotetradecanoylglycerol + L-Serine -> Diisotetradecanoylphosphatidylserine + CMP + 2 H+ in the cytosol. isotetradecanoyl-CDPdiacylglycerol-serine O-phosphatidyltransferase (EC 2.7.8.8), encoded by MDA3822928.1.
- 1,2-Diacyl-sn-glycerol ditetradec-7-enoyl + ATP -> 1,2-ditetradec-7-enoyl-sn-glycerol 3-phosphate + ADP in the cytosol. diacylglycerol kinase (n-C14:1) (EC 2.7.1.107), encoded by MDA3823043.1.
- 1,2-Dianteisoheptadecanoyl-sn-glycerol + ATP <-> 1,2-dianteisoheptadecanoyl-sn-glycerol 3-phosphate + ADP in the cytosol. anteisoheptadecanoyl-Diacylglycerol kinase (EC 2.7.1.107), encoded by MDA3823043.1.
- 5-methyl-3-hydroxy-hexanoyl-ACP <-> 5-methyl-trans-hex-2-enoyl-ACP + H2O in the cytosol. 5-methyl-3-hydroxy-hexanoyl-ACP hydro-lyase (EC 4.2.1.0), encoded by MDA3822730.1 or MDA3821339.1.
- CDP-1,2-ditetradecanoylglycerol + L-Serine -> phosphatidylserine ditetradecanoyl + CMP + 2 H+ in the cytosol. Phosphatidylserine syntase (n-C14:0) (EC 2.7.8.8), encoded by MDA3822928.1.
- CDP-1,2-dihexadec-9-enoylglycerol + L-Serine -> phosphatidylserine dihexadec-9-enoyl + CMP + 2 H+ in the cytosol. Phosphatidylserine syntase (n-C16:1) (EC 2.7.8.8), encoded by MDA3822928.1.
- Menaquinone 8 + NADH + H+ -> Menaquinol 8 + NAD in the cytosol. NADH dehydrogenase (menaquinone-8 & 0 protons) (EC 1.6.5.3), encoded by MDA3823234.1.
- 7-methyl-3-hydroxy-octanoyl-ACP <-> 7-methyl-trans-oct-2-enoyl-ACP + H2O in the cytosol. 7-methyl-3-hydroxy-octanoyl-ACP hydro-lyase (EC 4.2.1.0), encoded by MDA3822730.1 or MDA3821339.1.
- S-Dihydroorotate + Menaquinone 8 -> Orotate + Menaquinol 8 in the cytosol. dihydroorotic acid (menaquinone-8) (EC 1.3.3.1), encoded by MDA3823057.1.
- CDP-1,2-dianteisopentadecanoylglycerol + L-Serine -> Dianteisopentadecanoylphosphatidylserine + CMP + 2 H+ in the cytosol. anteisopentadecanoyl-CDPdiacylglycerol-serine O-phosphatidyltransferase (EC 2.7.8.8), encoded by MDA3822928.1.
- TTP + NAD -> dTDP + NADP + H+ in the cytosol. NAD kinase (dTTP) (EC 2.7.1.23), encoded by MDA3822963.1.
- gly-pro-L + H2O -> L-Proline + Glycine in the cytosol. methionyl aminopeptidase, encoded by MDA3822632.1 or MDA3822198.1 or MDA3822198.1 or MDA3822746.1.
- fa4 + ATP + CoA -> fa4coa + PPi + AMP in the cytosol. FACOAL150(anteiso) (EC 6.2.1.3), encoded by MDA3822228.1 or MDA3822925.1 or MDA3821412.1.
- 1-anteisopentadecanoyl-sn-glycerol 3-phosphate + fa4coa -> CoA + H+ + 1,2-dianteisopentadecanoyl-sn-glycerol 3-phosphate in the cytosol. anteisopentadecanoyl-1-acylglycerol-3-phosphate O-acyltransferase (EC 2.3.1.51), encoded by MDA3823387.1.
- 1,2-Dianteisopentadecanoyl-sn-glycerol + ATP <-> 1,2-dianteisopentadecanoyl-sn-glycerol 3-phosphate + ADP in the cytosol. anteisopentadecanoyl-Diacylglycerol kinase (EC 2.7.1.107), encoded by MDA3823043.1.
- L-Lactate + Ubiquinone-8 -> Pyruvate + Ubiquinol-8 in the cytosol. lactate oxidation (EC 1.1.2.3), encoded by MDA3822719.1.
- UTP + Pyruvate -> UDP + Phosphoenolpyruvate + H+ in the cytosol. UTP:pyruvate 2-O-phosphotransferase (EC 2.7.1.40), encoded by MDA3821695.1.
- Reducedferredoxin + CO2 + Acetyl-CoA + H+ <-> Oxidizedferredoxin + CoA + Pyruvate in the cytosol. pyruvate ferredoxin oxidoreductase (EC 1.2.7.1), encoded by MDA3823069.1 or MDA3823257.1 or MDA3822326.1 or MDA3822328.1 or MDA3822325.1.
- CTP + Pyruvate -> Phosphoenolpyruvate + H+ + CDP in the cytosol. CTP:pyruvate 2-O-phosphotransferase (EC 2.7.1.40), encoded by MDA3821695.1.